Generated by homology with MetaCyc database (JunGeng/Microbiota-D3): L-citrulline biosynthesis
Organism: Coprococcus eutactus ATCC 27759
4 reactions and 4 genes.

reaction | equation | compartment | EC | gene rule | PMID
ornithine aminotransferase;ornithine delta-transaminase;ornithine delta-aminotransferase;ornithine-delta-aminotransferase | 2-oxoglutarate + L-ornithine ⇌ L-glutamate + L-glutamate-5-semialdehyde | system | 2.6.1.13 | NQ536_RS04615 | -
glutamate 5-kinase;gamma-glutamyl kinase | ATP + L-glutamate → ADP + gamma-L-glutamyl 5-phosphate | system | 2.7.2.11 | NQ536_RS10780 or proB | -
glutamate-5-semialdehyde dehydrogenase;gamma-glutamyl phosphate reductase | gamma-L-glutamyl 5-phosphate + NADPH + H+ → L-glutamate-5-semialdehyde + NADP+ + phosphate | system | 1.2.1.41 | NQ536_RS10780 | -
L-ornithine carbamoyltransferase;ornithine carbamoyltransferase, catabolic | carbamoyl phosphate + L-ornithine ⇌ L-citrulline + H+ + phosphate | system | 2.1.3.3 | NQ536_RS13035 | -

Genes: NQ536_RS10780, proB, NQ536_RS04615, NQ536_RS13035